De Novo Triacylglycerol Biosynthesis TG(18:1(9Z)/16:0/22:6(4Z,7Z,10Z,13Z,16Z,19Z)) (SMP0016068, PW016943)

Organism: Homo sapiens
Category: Metabolite Pathway / Metabolic

Summary:
A triglyceride (TG, triacylglycerol, TAG, or triacylglyceride) is an ester derived from glycerol and three fatty acids. Triglycerides are the main constituents of body fat in humans and other animals, as well as vegetable fat. They are also present in the blood to enable the bidirectional transference of adipose fat and blood glucose from the liver, and are a major component of human skin oils. (Wikipedia) De novo biosynthesis of triglycerides is also known as the phosphatidic acid pathway, and it is mainly associated with the liver and adipose tissue. All membrane-localized enzymes are coloured dark green in the image. First, dihydroxyacetone phosphate (or glycerone phosphate) from glycolysis is used by the cytosolic enzyme glycerol-3-phosphate dehydrogenase [NAD(+)] to synthesize sn-glycerol 3-phosphate. Second, the mitochondrial outer membrane enzyme glycerol-3-phosphate acyltransferase esterifies an acyl-group to the sn-1 position of sn-glycerol 3-phosphate to form 1-acyl-sn-glycerol 3-phosphate (lysophosphatidic acid or LPA). The next three steps are localized to the endoplasmic reticulum membrane. The enzyme 1-acyl-sn-glycerol-3-phosphate acyltransferase converts LPA into phosphatidic acid (1,2-diacyl-sn-glycerol 3-phosphate) by esterifying an acyl-group to the sn-2 position of the glycerol backbone. Next, magnesium-dependent phosphatidate phosphatase catalyzes the conversion of phosphatidic acid into diacylglycerol. Last, the enzyme diacylglycerol O-acyltransferase synthesizes triacylglycerol from diacylglycerol and a fatty acyl-CoA.

Reactions and transport:
1. NADH + Dihydroxyacetone phosphate + Hydrogen Ion => NAD + Glycerol 3-phosphate; enzyme: Glycerol-3-phosphate dehydrogenase [NAD(+)], cytoplasmic (GPD1)
2. Oleoyl-CoA + Glycerol 3-phosphate => Coenzyme A + LPA(18:1(9Z)/0:0); enzyme: Glycerol-3-phosphate acyltransferase 1, mitochondrial (GPAM)
3. LPA(18:1(9Z)/0:0) + Palmityl-CoA => Coenzyme A + PA(18:1(9Z)/16:0); enzyme: 1-acyl-sn-glycerol-3-phosphate acyltransferase alpha (AGPAT1)
4. Water + PA(18:1(9Z)/16:0) => DG(18:1(9Z)/16:0/0:0) + Phosphate; enzyme: Phosphatidate phosphatase LPIN1 (LPIN1)
5. Docosahexaenoyl-CoA + DG(18:1(9Z)/16:0/0:0) => Coenzyme A + TG(18:1(9Z)/16:0/22:6(4Z,7Z,10Z,13Z,16Z,19Z))[iso6]; enzyme: Diacylglycerol O-acyltransferase 1 (DGAT1)

Linked pathways:
Glycolysis via Dihydroxyacetone phosphate

Proteins:
1-acyl-sn-glycerol-3-phosphate acyltransferase alpha (AGPAT1, Q99943); Diacylglycerol O-acyltransferase 1 (DGAT1, O75907); Glycerol-3-phosphate acyltransferase 1, mitochondrial (GPAM, Q9HCL2); Glycerol-3-phosphate dehydrogenase [NAD(+)], cytoplasmic (GPD1, P21695); Phosphatidate phosphatase LPIN1 (LPIN1, Q14693)

Metabolites:
Coenzyme A; DG(18:1(9Z)/16:0/0:0); Dihydroxyacetone phosphate; Docosahexaenoyl-CoA; Glycerol 3-phosphate; Hydrogen Ion; LPA(18:1(9Z)/0:0); NAD; NADH; Oleoyl-CoA; PA(18:1(9Z)/16:0); Palmityl-CoA; Phosphate; TG(18:1(9Z)/16:0/22:6(4Z,7Z,10Z,13Z,16Z,19Z))[iso6]; Water

References:
PMID 18238778, PMID 21873652, PMID 16214399, PMID 8944226, PMID 24549054, PMID 7772607, PMID 14702039, PMID 17974005